model_modified (SysBioChalmers/EnzymeConstrained_humanModels): genome-scale metabolic model of Homo sapiens
File model_modified.mat in the GitHub repository SysBioChalmers/EnzymeConstrained_humanModels.
Integrated from HMR2 and Recon3D

The model has 13777 reactions, 10168 metabolites and 3949 genes. Metabolites by compartment: cytosol 3372, boundary 1715, extracellular 1666, mitochondria 963, endoplasmic reticulum 956, peroxisome 513, lysosome 458, Golgi apparatus 340, nucleus 183, inner mitochondria 2.

Subsystems (reactions, genes):
- Transport reactions: 4246, 635
- Exchange/demand reactions: 1909, 22
- Drug metabolism: 573, 62
- Fatty acid oxidation: 549, 74
- Bile acid biosynthesis: 243, 107
- Peptide metabolism: 242, 0
- Glycerophospholipid metabolism: 218, 130
- Formation and hydrolysis of cholesterol esters: 179, 4
- Leukotriene metabolism: 170, 221
- Phenylalanine, tyrosine and tryptophan biosynthesis: 161, 220
- N-glycan metabolism: 151, 80
- Isolated: 150, 1060
- Sphingolipid metabolism: 141, 150
- Arachidonic acid metabolism: 137, 133
- Carnitine shuttle (endoplasmic reticular): 131, 7
- Metabolism of xenobiotics by cytochrome P450: 131, 114
- Nucleotide metabolism: 125, 174
- Cholesterol metabolism: 121, 36
- Miscellaneous: 120, 108
- Carnitine shuttle (mitochondrial): 112, 8
- Purine metabolism: 108, 147
- Arginine and proline metabolism: 104, 64
- Steroid metabolism: 95, 115
- Inositol phosphate metabolism: 94, 117
- Retinol metabolism: 86, 140
- Fatty acid biosynthesis: 85, 41
- Tyrosine metabolism: 82, 63
- Pyrimidine metabolism: 78, 77
- Glycerolipid metabolism: 76, 78
- Keratan sulfate degradation: 76, 20
- Omega-3 fatty acid metabolism: 75, 56
- Prostaglandin biosynthesis: 71, 52
- Fatty acid activation (cytosolic): 67, 17
- Glycine, serine and threonine metabolism: 66, 59
- Estrogen metabolism: 66, 81
- Folate metabolism: 65, 32
- Eicosanoid metabolism: 64, 51
- Acyl-CoA hydrolysis: 64, 9
- Omega-6 fatty acid metabolism: 61, 41
- Beta oxidation of even-chain fatty acids (mitochondrial): 59, 13
- Keratan sulfate biosynthesis: 59, 23
- Valine, leucine, and isoleucine metabolism: 58, 81
- Carnitine shuttle (cytosolic): 57, 3
- Fatty acid activation (endoplasmic reticular): 55, 11
- Blood group biosynthesis: 52, 18
- Vitamin E metabolism: 52, 58
- Glycosphingolipid biosynthesis-lacto and neolacto series: 51, 29
- Cysteine and methionine metabolism: 50, 56
- Beta oxidation of even-chain fatty acids (peroxisomal): 50, 9
- R group synthesis: 50, 0
- Tricarboxylic acid cycle and glyoxylate/dicarboxylate metabolism: 47, 54
- Pool reactions: 47, 20
- Chondroitin / heparan sulfate biosynthesis: 46, 46
- Chondroitin sulfate degradation: 44, 24
- Lysine metabolism: 43, 61
- Glycolysis / Gluconeogenesis: 42, 85
- Starch and sucrose metabolism: 41, 33
- Alanine, aspartate and glutamate metabolism: 39, 40
- Amino sugar and nucleotide sugar metabolism: 38, 33
- Beta oxidation of unsaturated fatty acids (n-9) (peroxisomal): 38, 9
- Beta oxidation of odd-chain fatty acids (mitochondrial): 38, 12
- Glycosphingolipid biosynthesis-ganglio series: 37, 37
- Nicotinate and nicotinamide metabolism: 37, 50
- Protein degradation: 36, 22
- Androgen metabolism: 36, 28
- Linoleate metabolism: 35, 70
- Vitamin D metabolism: 35, 10
- Pyruvate metabolism: 34, 53
- Bile acid recycling: 33, 17
- Fatty acid biosynthesis (unsaturated): 32, 15
- Pentose phosphate pathway: 31, 31
- Glycosylphosphatidylinositol (GPI)-anchor biosynthesis: 31, 29
- Fatty acid biosynthesis (even-chain): 30, 7
- Heparan sulfate degradation: 30, 13
- Fatty acid biosynthesis (odd-chain): 29, 1
- Phosphatidylinositol phosphate metabolism: 29, 27
- Cholesterol biosynthesis 1 (Bloch pathway): 27, 23
- Biopterin metabolism: 27, 12
- Xenobiotics metabolism: 27, 33
- Protein assembly: 26, 2
- Glycosphingolipid metabolism: 25, 93
- Fructose and mannose metabolism: 23, 38
- Propanoate metabolism: 23, 60
- Beta oxidation of poly-unsaturated fatty acids (mitochondrial): 22, 12
- Porphyrin metabolism: 22, 23
- Galactose metabolism: 21, 30
- Aminoacyl-tRNA biosynthesis: 21, 57
- Acylglycerides metabolism: 21, 41
- Beta oxidation of phytanic acid (peroxisomal): 21, 24
- Beta oxidation of unsaturated fatty acids (n-9) (mitochondrial): 21, 15
- Tryptophan metabolism: 20, 24
- Fatty acid elongation (even-chain): 20, 15
- Pantothenate and CoA biosynthesis: 20, 16
- Serotonin and melatonin biosynthesis: 20, 57
- Histidine metabolism: 19, 56
- Metabolism of other amino acids: 19, 30
- O-glycan metabolism: 19, 33
- Beta oxidation of di-unsaturated fatty acids (n-6) (peroxisomal): 19, 12
- Beta oxidation of di-unsaturated fatty acids (n-6) (mitochondrial): 19, 18
- Vitamin A metabolism: 19, 18
- Glutathione metabolism: 17, 33
- Beta-alanine metabolism: 17, 21
- Beta oxidation of unsaturated fatty acids (n-7) (mitochondrial): 17, 15
- Terpenoid backbone biosynthesis: 17, 16
- Pentose and glucuronate interconversions: 16, 14
- Cholesterol biosynthesis 3 (Kandustch-Russell pathway): 16, 9
- Artificial: 16, 0
- Ether lipid metabolism: 15, 51
- Ascorbate and aldarate metabolism: 15, 10
- Biotin metabolism: 14, 5
- Beta oxidation of branched-chain fatty acids (mitochondrial): 13, 10
- Triacylglycerol synthesis: 13, 34
- Fatty acid elongation (odd-chain): 12, 15
- Fatty acid desaturation (even-chain): 12, 6
- Dietary fiber binding: 12, 0
- Glycosphingolipid biosynthesis-globo series: 11, 15
- Glucocorticoid biosynthesis: 11, 13
- Vitamin B6 metabolism: 11, 8
- Protein modification: 10, 235
- Sulfur metabolism: 10, 11
- Oxidative phosphorylation: 10, 114
- ROS detoxification: 10, 5
- Ubiquinone synthesis: 10, 3
- Butanoate metabolism: 9, 22
- C5-branched dibasic acid metabolism: 8, 3
- Lipoic acid metabolism: 8, 4
- Carnitine shuttle (peroxisomal): 8, 7
- Beta oxidation of unsaturated fatty acids (n-7) (peroxisomal): 8, 9
- Thiamine metabolism: 7, 7
- Riboflavin metabolism: 6, 13
- Artificial reactions: 6, 0
- Phenylalanine metabolism: 6, 3
- Vitamin B12 metabolism: 5, 2
- Cholesterol biosynthesis 2: 4, 3
- Heme synthesis: 4, 2
- CoA synthesis: 4, 2
- Heme degradation: 3, 4
- Metabolism of Other Amino Acids: 3, 5
- Triglycerides formation: 3, 0
- Fatty acid desaturation (odd-chain): 2, 2
- Alkaloids Biosynthesis: 2, 0
- Vitamin C metabolism: 2, 3
- Urea cycle: 2, 1
- Vitamin B2 metabolism: 2, 2
- Hippurate metabolism: 2, 0
- Nitrogen metabolism: 1, 14
- Beta oxidation of odd-chain fatty acids (peroxisomal): 1, 0
- CoA catabolism: 1, 0
- Glutamate metabolism: 1, 0